Sulfur metabolism in Yarrowia lipolytica
Subsystem of v4.1.2 (JBiaggi/GECKO), a genome-scale metabolic model of Yarrowia lipolytica. It holds 18 reactions and 35 genes.

1. O-acetylhomoserine (thiol)-lyase (y000812), EC 2.5.1.47, 2.5.1.49
   1.01069 prot_Q6C7U9 + methanethiol + O-acetyl-L-homoserine => acetate + H+ + L-methionine  (cytoplasm)
   Genes: YALI0D25168g
   Evidence: PMID 15042590
   Note: Reaction included due to orthology and bidirectional BLAST with S. cerevisiae gene, added by getModelFromHomology

2. sulfate adenylyltransferase (y001025), EC 2.7.7.4
   0.728985 prot_Q6CFD2 + ATP + H+ + sulphate => 5'-adenylyl sulfate + diphosphate  (cytoplasm)
   Genes: YALI0B08184g
   Evidence: PMID 197388
   Note: Reaction included due to orthology and bidirectional BLAST with S. cerevisiae gene, added by getModelFromHomology

3. adenylyl-sulfate kinase (y000154), EC 2.7.1.25
   0.0722138 prot_Q6C7J1 + 5'-adenylyl sulfate + ATP => 3'-phospho-5'-adenylyl sulfate + ADP + H+  (cytoplasm)
   Genes: YALI0E00418g
   Evidence: PMID 1654509
   Note: Reaction included due to orthology with S. cerevisiae gene, added by getModelFromHomology

4. phosphoadenylyl-sulfate reductase (thioredoxin) (y000883), EC 1.8.4.8
   0.385159 prot_Q6C3W5 + 0.317788 prot_Q6CFD3 + 3'-phospho-5'-adenylyl sulfate + TRX1 => adenosine 3',5'-bismonophosphate + 2 H+ + sulphite + TRX1 disulphide  (cytoplasm)
   Genes: YALI0E31647g and YALI0B08140g
   Evidence: PMID 2203779
   Note: Reaction included due to orthology and bidirectional BLAST with S. cerevisiae gene, added by getModelFromHomology, manual curated grRules

5. 3',5'-bisphosphate nucleotidase (y000032), EC 3.1.3.7
   0.259047 prot_Q6C055 + adenosine 3',5'-bismonophosphate + H2O => AMP + phosphate  (cytoplasm)
   Genes: YALI0F27665g
   Evidence: PMID 7809627
   Note: Reaction included due to orthology and bidirectional BLAST with S. cerevisiae gene, added by getModelFromHomology

6. sulfite reductase (NADPH2) (y001027), EC 1.8.1.2
   0.0668697 prot_Q6C5P4 + 0.0932128 prot_Q6C9H5 + 5 H+ + 3 NADPH + sulphite => 3 H2O + hydrogen sulfide + 3 NADP(+)  (cytoplasm)
   Genes: YALI0E16368g and YALI0D11176g
   Note: Reaction included due to bidirectional BLAST with S. cerevisiae gene, added by getModelFromHomology

7. cysteine synthase (y000312), EC 2.5.1.47, 2.5.1.49
   0.0550659 prot_Q6C7U9 + hydrogen sulfide + O-acetyl-L-serine => acetate + H+ + L-cysteine  (cytoplasm)
   Genes: YALI0D25168g
   Evidence: PMID 21623372, 7765825
   Note: Reaction included due to orthology and bidirectional BLAST with S. cerevisiae gene, added by getModelFromHomology

8. cystathionine gamma-synthase (y000311), EC 2.5.1.48
   0.141781 prot_Q6C8S4 + L-cysteine + O-acetyl-L-homoserine => acetate + H+ + L-cystathionine  (cytoplasm)
   Genes: YALI0D17402g
   Evidence: PMID 10821189
   Note: Reaction included due to orthology and bidirectional BLAST with S. cerevisiae gene, added by getModelFromHomology

9. O-acetylhomoserine (thiol)-lyase (y000813), EC 2.5.1.47, 2.5.1.49
   1.06461 prot_Q6C7U9 + hydrogen sulfide + O-acetyl-L-homoserine => acetate + H+ + L-homocysteine  (cytoplasm)
   Genes: YALI0D25168g
   Evidence: PMID 15042590
   Note: Reaction included due to orthology and bidirectional BLAST with S. cerevisiae gene, added by getModelFromHomology

10. 3'-Phospho-5'-adenylyl sulfate 3'-phosphohydrolase (y300064), EC 3.1.3.7
   0.295579 prot_Q6C055 + 3'-phospho-5'-adenylyl sulfate + H2O => 5'-adenylyl sulfate + phosphate  (cytoplasm)
   Genes: YALI0F27665g
   Note: Reaction included from KEGG

11. (R)-lactate:ferricytochrome-c 2-oxidoreductase (y000001_EXP_1), EC 1.1.2.4, 1.1.99.-
   0.677948 prot_Q6C9Q0 [cytoplasm] + 3.39014 prot_Q6CCU5 [cytoplasm] + (R)-lactate [cytoplasm] + 2 ferricytochrome c [mitochondrion] => 2 ferrocytochrome c [mitochondrion] + pyruvate [cytoplasm]
   Genes: YALI0C06446g and YALI0D09273g
   Note: Reaction included due to orthology and bidirectional BLAST with S. cerevisiae gene, added by getModelFromHomology, manual curated grRules

12. ferrocytochrome-c:hydrogen-peroxide oxidoreductase (y000437), EC 1.11.1.5
   0.00522861 prot_Q6C0Z6 [cytoplasm] + 0.00166097 prot_Q6C9Q0 [cytoplasm] + 2 ferrocytochrome c [mitochondrion] + hydrogen peroxide [mitochondrion] => 2 ferricytochrome c [mitochondrion] + 2 H2O [mitochondrion]
   Genes: YALI0D09273g and YALI0F20504g
   Note: Reaction included due to orthology and bidirectional BLAST with S. cerevisiae gene, added by getModelFromHomology, manual curated grRules

13. (R)-lactate:ferricytochrome-c 2-oxidoreductase (y000001_EXP_2), EC 1.1.2.4, 1.1.99.-
   0.279788 prot_Q6C773 [cytoplasm] + 0.0536421 prot_Q6C9Q0 [cytoplasm] + (R)-lactate [cytoplasm] + 2 ferricytochrome c [mitochondrion] => 2 ferrocytochrome c [mitochondrion] + pyruvate [cytoplasm]
   Genes: YALI0E03212g and YALI0D09273g
   Note: Reaction included due to orthology and bidirectional BLAST with S. cerevisiae gene, added by getModelFromHomology, manual curated grRules

14. ferrocytochrome-c:oxygen oxidoreductase (y000438), EC 1.9.3.1
   ferrocytochrome c [mitochondrion] + 1.266 H+ [mitochondrion] + 0.25 oxygen [mitochondrion] => ferricytochrome c [mitochondrion] + 0.633 H+ [cytoplasm] + 0.5 H2O [mitochondrion]
   Genes: YALI0D18568g and NP_075438 and NP_075434 and YALI0F04114g and YALI0E19723g and YALI0F03201g and YALI0E10144g and YALI0E16709g and YALI0F04103g and YALI0E12628g and YALI0D09273g and YALI0F03567g
   Evidence: PMID 21964735
   Note: Reaction included due to orthology and bidirectional BLAST with S. cerevisiae gene, added by getModelFromHomology, manual curated grRules

15. (R)-lactate:ferricytochrome-c 2-oxidoreductase (y000002_EXP_1), EC 1.1.2.4, 1.1.99.-
   0.0856251 prot_Q6C9Q0 [cytoplasm] + 0.428175 prot_Q6CCU5 [cytoplasm] + (R)-lactate [mitochondrion] + 2 ferricytochrome c [mitochondrion] => 2 ferrocytochrome c [mitochondrion] + pyruvate [mitochondrion]
   Genes: YALI0C06446g and YALI0D09273g
   Note: Reaction included due to orthology and bidirectional BLAST with S. cerevisiae gene, added by getModelFromHomology, manual curated grRules

16. (R)-lactate:ferricytochrome-c 2-oxidoreductase (y000002_EXP_2), EC 1.1.2.4, 1.1.99.-
   0.279788 prot_Q6C773 [cytoplasm] + 0.0536421 prot_Q6C9Q0 [cytoplasm] + (R)-lactate [mitochondrion] + 2 ferricytochrome c [mitochondrion] => 2 ferrocytochrome c [mitochondrion] + pyruvate [mitochondrion]
   Genes: YALI0E03212g and YALI0D09273g
   Note: Reaction included due to orthology and bidirectional BLAST with S. cerevisiae gene, added by getModelFromHomology, manual curated grRules

17. (S)-lactate:ferricytochrome-c 2-oxidoreductase (y000004), EC 1.1.2.3
   0.0412829 prot_Q6C538 [cytoplasm] + 0.00892996 prot_Q6C9Q0 [cytoplasm] + (S)-lactate [cytoplasm] + 2 ferricytochrome c [mitochondrion] => 2 ferrocytochrome c [mitochondrion] + pyruvate [cytoplasm]
   Genes: YALI0E21307g and YALI0D09273g
   Note: Reaction included due to orthology and bidirectional BLAST with S. cerevisiae gene, added by getModelFromHomology, manual curated grRules

18. ubiquinol:ferricytochrome c reductase (y000439), EC 1.10.2.2
   2 ferricytochrome c [mitochondrion] + 1.266 H+ [mitochondrion] + ubiquinol-6 [mitochondrion] => 2 ferrocytochrome c [mitochondrion] + 2.532 H+ [cytoplasm] + ubiquinone-6 [mitochondrion]
   Genes: NP_075443 and YALI0A14806g and YALI0E34037g and YALI0A02915g and YALI0F24673g and YALI0B01540g and YALI0C12210g and YALI0F01771g and YALI0A17468g and YALI0F08613g and YALI0D09273g
   Note: Reaction included due to orthology and bidirectional BLAST with S. cerevisiae gene, added by getModelFromHomology, manual curated grRules

Genes: YALI0C06446g, YALI0D09273g, YALI0E03212g, YALI0E21307g, YALI0F27665g, YALI0E00418g, YALI0D17402g, YALI0D25168g, YALI0F20504g, YALI0D18568g, NP_075438, NP_075434, YALI0F04114g, YALI0E19723g, YALI0F03201g, YALI0E10144g, YALI0E16709g, YALI0F04103g, YALI0E12628g, YALI0F03567g, NP_075443, YALI0A14806g, YALI0E34037g, YALI0A02915g, YALI0F24673g, YALI0B01540g, YALI0C12210g, YALI0F01771g, YALI0A17468g, YALI0F08613g, YALI0E31647g, YALI0B08140g, YALI0B08184g, YALI0E16368g, YALI0D11176g